De Novo Triacylglycerol Biosynthesis TG(20:2(11Z,14Z)/20:4(5Z,8Z,11Z,14Z)/20:4(5Z,8Z,11Z,14Z)) (SMP0034716, PW035618)

Organism: Homo sapiens
Category: Metabolite Pathway / Metabolic

Description:
A triglyceride (TG, triacylglycerol, TAG, or triacylglyceride) is an ester derived from glycerol and three fatty acids. Triglycerides are the main constituents of body fat in humans and other animals, as well as vegetable fat. They are also present in the blood to enable the bidirectional transference of adipose fat and blood glucose from the liver, and are a major component of human skin oils. (Wikipedia) De novo biosynthesis of triglycerides is also known as the phosphatidic acid pathway, and it is mainly associated with the liver and adipose tissue. All membrane-localized enzymes are coloured dark green in the image. First, dihydroxyacetone phosphate (or glycerone phosphate) from glycolysis is used by the cytosolic enzyme glycerol-3-phosphate dehydrogenase [NAD(+)] to synthesize sn-glycerol 3-phosphate. Second, the mitochondrial outer membrane enzyme glycerol-3-phosphate acyltransferase esterifies an acyl-group to the sn-1 position of sn-glycerol 3-phosphate to form 1-acyl-sn-glycerol 3-phosphate (lysophosphatidic acid or LPA). The next three steps are localized to the endoplasmic reticulum membrane. The enzyme 1-acyl-sn-glycerol-3-phosphate acyltransferase converts LPA into phosphatidic acid (1,2-diacyl-sn-glycerol 3-phosphate) by esterifying an acyl-group to the sn-2 position of the glycerol backbone. Next, magnesium-dependent phosphatidate phosphatase catalyzes the conversion of phosphatidic acid into diacylglycerol. Last, the enzyme diacylglycerol O-acyltransferase synthesizes triacylglycerol from diacylglycerol and a fatty acyl-CoA.

Reactions and transport:
1. NADH + Dihydroxyacetone phosphate + Hydrogen Ion => NAD + Glycerol 3-phosphate; catalyst: Glycerol-3-phosphate dehydrogenase [NAD(+)], cytoplasmic (GPD1)
2. Eicosadienoyl-CoA + Glycerol 3-phosphate => Coenzyme A + LPA(20:2(11Z,14Z)/0:0); catalyst: Glycerol-3-phosphate acyltransferase 1, mitochondrial (GPAM)
3. Arachidonyl-CoA + LPA(20:2(11Z,14Z)/0:0) => Coenzyme A + PA(20:2(11Z,14Z)/20:4(5Z,8Z,11Z,14Z)); catalyst: 1-acyl-sn-glycerol-3-phosphate acyltransferase alpha (AGPAT1)
4. Water + PA(20:2(11Z,14Z)/20:4(5Z,8Z,11Z,14Z)) => DG(20:2(11Z,14Z)/20:4(5Z,8Z,11Z,14Z)/0:0) + Phosphate; catalyst: Phosphatidate phosphatase LPIN1 (LPIN1)
5. DG(20:2(11Z,14Z)/20:4(5Z,8Z,11Z,14Z)/0:0) + Arachidonyl-CoA => Coenzyme A + TG(20:2(11Z,14Z)/20:4(5Z,8Z,11Z,14Z)/20:4(5Z,8Z,11Z,14Z)); catalyst: Diacylglycerol O-acyltransferase 1 (DGAT1)

Linked pathways:
Glycolysis via Dihydroxyacetone phosphate

Proteins:
Glycerol-3-phosphate acyltransferase 1, mitochondrial (GPAM, Q9HCL2); Glycerol-3-phosphate dehydrogenase [NAD(+)], cytoplasmic (GPD1, P21695); 1-acyl-sn-glycerol-3-phosphate acyltransferase alpha (AGPAT1, Q99943); Diacylglycerol O-acyltransferase 1 (DGAT1, O75907); Phosphatidate phosphatase LPIN1 (LPIN1, Q14693)

Metabolites:
Arachidonyl-CoA; Coenzyme A; DG(20:2(11Z,14Z)/20:4(5Z,8Z,11Z,14Z)/0:0); Dihydroxyacetone phosphate; Eicosadienoyl-CoA; Glycerol 3-phosphate; Hydrogen Ion; LPA(20:2(11Z,14Z)/0:0); NAD; NADH; PA(20:2(11Z,14Z)/20:4(5Z,8Z,11Z,14Z)); Phosphate; TG(20:2(11Z,14Z)/20:4(5Z,8Z,11Z,14Z)/20:4(5Z,8Z,11Z,14Z)); Water

References:
PMID 18238778, PMID 21873652, PMID 16214399, PMID 8944226, PMID 24549054, PMID 7772607, PMID 14702039, PMID 17974005